Metabolic pathways - Rubrobacter xylanophilus (part 8 of 8)
KEGG pathway rxy01100
Organism: Rubrobacter xylanophilus (Prokaryotes > Bacteria > Actinomycetota > Rubrobacter)
Genes are placed on KEGG's reference pathway by orthology. The organism may not use every step.

Further reactions
  Glutathione <=> (5-L-Glutamyl)-L-amino acid. Glutathione + L-Amino acid <=> Cys-Gly + (5-L-Glutamyl)-L-amino acid (R01262, EC 2.3.2.2). Catalysed by gamma-glutamyltranspeptidase / glutathione hydrolase: Rxyl_0295, Rxyl_1269.
  Glutathione <=> R-S-Glutathione. RX + Glutathione <=> Halide + R-S-Glutathione (R03522, EC 2.5.1.18). Catalysed by glutathione S-transferase: Rxyl_0239.
  R-S-Glutathione <=> R-S-Cysteinylglycine. R-S-Glutathione + H2O <=> R-S-Cysteinylglycine + L-Glutamate (R03916, EC 2.3.2.2). Catalysed by gamma-glutamyltranspeptidase / glutathione hydrolase: Rxyl_0295, Rxyl_1269.
  R-S-Cysteinylglycine <=> S-Substituted L-cysteine. R-S-Cysteinylglycine + H2O <=> S-Substituted L-cysteine + Glycine (R04951, EC 3.4.11.1). Catalysed by leucyl aminopeptidase: Rxyl_1124.
  L-Fucose <=> L-Fuculose (R03163, EC 5.3.1.25, 5.3.1.3). Catalysed by L-fucose/D-arabinose isomerase: Rxyl_0832.
  L-Fuculose 1-phosphate <=> Glycerone phosphate. L-Fuculose 1-phosphate <=> Glycerone phosphate + (S)-Lactaldehyde (R02262, EC 4.1.2.17). Catalysed by L-fuculose-phosphate aldolase: Rxyl_1678.
  L-Fucose <=> L-Fucono-1,5-lactone. L-Fucose + NAD+ <=> L-Fucono-1,5-lactone + NADH + H+ (R08926, EC 1.1.1.122). Catalysed by D-threo-aldose 1-dehydrogenase: Rxyl_3006.
  (R)-Malate <=> Pyruvate. (R)-Malate + NAD+ <=> Pyruvate + CO2 + NADH + H+ (R00215, EC 1.1.1.83). Catalysed by tartrate dehydrogenase/decarboxylase / D-malate dehydrogenase: Rxyl_1183.
  4-Carboxy-4-hydroxy-2-oxoadipate <=> Oxaloacetate. 4-Carboxy-4-hydroxy-2-oxoadipate <=> Oxaloacetate + Pyruvate (R00350, EC 4.1.3.17). Catalysed by 4-hydroxy-4-methyl-2-oxoglutarate aldolase: Rxyl_0200.
  4-Hydroxy-2-oxoglutarate <=> Glyoxylate. 4-Hydroxy-2-oxoglutarate <=> Pyruvate + Glyoxylate (R00470, EC 4.1.3.42). Catalysed by 2-dehydro-3-deoxyphosphogluconate aldolase / (4S)-4-hydroxy-2-oxoglutarate aldolase: Rxyl_0079.
  L-Asparagine <=> L-Aspartate. L-Asparagine + H2O <=> L-Aspartate + Ammonia (R00485, EC 3.5.1.1). Catalysed by L-asparaginase: Rxyl_2741, Rxyl_2849.
  Formamide <=> Ammonia. Formamide + H2O <=> Formate + Ammonia (R00524, EC 3.5.1.49). Catalysed by formamidase: Rxyl_2658, Rxyl_2662.
  Nitrile <=> Ammonia. Nitrile + 2 H2O <=> Carboxylate + Ammonia (R00540, EC 3.5.5.1). Catalysed by nitrilase: Rxyl_0235.
  ITP <=> IMP. ITP + H2O <=> IMP + Diphosphate (R00720, EC 3.6.1.66). Catalysed by XTP/dITP diphosphohydrolase: Rxyl_2326.
  ITP <=> IDP. ATP + IDP <=> ADP + ITP (R00722, EC 2.7.4.6). Catalysed by nucleoside-diphosphate kinase: Rxyl_1532.
  Ethanol <=> Acetaldehyde. Ethanol + NAD+ <=> Acetaldehyde + NADH + H+ (R00754, EC 1.1.1.1). Catalysed by alcohol dehydrogenase, propanol-preferring: Rxyl_0056.
  D-Sorbitol <=> D-Fructose. D-Sorbitol + NAD+ <=> D-Fructose + NADH + H+ (R00875, EC 1.1.1.14, 1.1.1.-). Catalysed by L-iditol 2-dehydrogenase: Rxyl_1589, Rxyl_2379; galactitol 2-dehydrogenase / sorbitol dehydrogenase: Rxyl_3047.
  Dolichyl phosphate D-mannose <=> GDP-mannose + Dolichyl phosphate. GDP-mannose + Dolichyl phosphate <=> GDP + Dolichyl phosphate D-mannose (R01009, EC 2.4.1.83). Catalysed by dolichol-phosphate mannosyltransferase: Rxyl_0793.
  D-Ribose <=> D-Ribose 5-phosphate. ATP + D-Ribose <=> ADP + D-Ribose 5-phosphate (R01051, EC 2.7.1.15). Catalysed by ribokinase: Rxyl_0949, Rxyl_1888.
  ADP-ribose <=> D-Ribose 5-phosphate. ADP-ribose + H2O <=> AMP + D-Ribose 5-phosphate (R01054, EC 3.6.1.13, 3.6.1.-). Catalysed by ADP-ribose diphosphatase: Rxyl_2794.
  5-Methylcytosine <=> Thymine. 5-Methylcytosine + H2O <=> Thymine + Ammonia (R01411, EC 3.5.4.1). Catalysed by cytosine/creatinine deaminase: Rxyl_0224.
  2-Dehydro-3-deoxy-D-xylonate <=> 2,5-Dioxopentanoate. 2-Dehydro-3-deoxy-D-xylonate <=> 2,5-Dioxopentanoate + H2O (R09186, EC 4.2.1.141). Catalysed by 2-dehydro-3-deoxy-D-arabinonate dehydratase: Rxyl_0545.
  D-Xylose <=> D-Xylulose (R01432, EC 5.3.1.5). Catalysed by xylose isomerase: Rxyl_0401.
  Cob(I)alamin <=> Cobamide coenzyme. ATP + Cob(I)alamin <=> Triphosphate + Cobamide coenzyme (R01492, EC 2.5.1.17). Catalysed by cob(I)alamin adenosyltransferase: Rxyl_0212; cob(I)alamin adenosyltransferase: Rxyl_0637.
  Deoxycytidine <=> dCMP. dCMP + H2O <=> Deoxycytidine + Orthophosphate (R01664, EC 3.1.3.5). Catalysed by 5'-nucleotidase: Rxyl_0306; 5'/3'-nucleotidase: Rxyl_2311.
  Pyridoxal <=> Pyridoxamine. Pyridoxamine + H2O + Oxygen <=> Pyridoxal + Ammonia + Hydrogen peroxide (R01710, EC 1.4.3.5). Catalysed by pyridoxamine 5'-phosphate oxidase: Rxyl_2372.
  Pyridoxal <=> Pyridoxine. Pyridoxine + Oxygen <=> Pyridoxal + Hydrogen peroxide (R01711, EC 1.4.3.5). Catalysed by pyridoxamine 5'-phosphate oxidase: Rxyl_2372.
  (R)-S-Lactoylglutathione <=> (R)-Lactate. (R)-S-Lactoylglutathione + H2O <=> Glutathione + (R)-Lactate (R01736, EC 3.1.2.6). Catalysed by hydroxyacylglutathione hydrolase: Rxyl_1123, Rxyl_1339.
  O-Acetyl-L-homoserine <=> L-Homoserine. Acetyl-CoA + L-Homoserine <=> CoA + O-Acetyl-L-homoserine (R01776, EC 2.3.1.31). Catalysed by homoserine O-acetyltransferase/O-succinyltransferase: Rxyl_1089.
  Imidazole-4-acetaldehyde <=> Imidazole-4-acetate. Imidazole-4-acetaldehyde + NAD+ + H2O <=> Imidazole-4-acetate + NADH + H+ (R04065, EC 1.2.1.3). Catalysed by aldehyde dehydrogenase (NAD+): Rxyl_2380.
  Nicotinamide-beta-riboside <=> Nicotinamide. Nicotinamide-beta-riboside + Orthophosphate <=> Nicotinamide + alpha-D-Ribose 1-phosphate (R02294, EC 2.4.2.1). Catalysed by purine-nucleoside phosphorylase: Rxyl_0606.
  Nicotinamide-beta-riboside <=> Nicotinamide D-ribonucleotide. Nicotinamide D-ribonucleotide + H2O <=> Nicotinamide-beta-riboside + Orthophosphate (R02323, EC 3.1.3.5). Catalysed by 5'-nucleotidase: Rxyl_0306; 5'/3'-nucleotidase: Rxyl_2311.
  Nicotinamide D-ribonucleotide <=> NAD+. ATP + Nicotinamide D-ribonucleotide <=> Diphosphate + NAD+ (R00137, EC 2.7.7.18). Catalysed by nicotinate-nucleotide adenylyltransferase: Rxyl_1522.
  L-Rhamnose <=> L-Rhamnulose (R02437, EC 5.3.1.14). Catalysed by L-rhamnose isomerase / sugar isomerase: Rxyl_1680.
  L-Rhamnulose <=> L-Rhamnulose 1-phosphate. ATP + L-Rhamnulose <=> ADP + L-Rhamnulose 1-phosphate (R03014, EC 2.7.1.5). Catalysed by rhamnulokinase: Rxyl_1685.
  Deoxycytidine <=> Deoxyuridine. Deoxycytidine + H2O <=> Deoxyuridine + Ammonia (R02485, EC 3.5.4.5). Catalysed by cytidine deaminase: Rxyl_1507.
  Deoxyuridine <=> dUMP. ATP + Deoxyuridine <=> ADP + dUMP (R02099, EC 2.7.1.21). Catalysed by thymidine kinase: Rxyl_2828.
  Deoxyuridine <=> dUMP. dUMP + H2O <=> Deoxyuridine + Orthophosphate (R02102, EC 3.1.3.5). Catalysed by 5'-nucleotidase: Rxyl_0306; 5'/3'-nucleotidase: Rxyl_2311.
  Deoxyuridine <=> Uracil. Deoxyuridine + Orthophosphate <=> Uracil + 2-Deoxy-D-ribose 1-phosphate (R02484, EC 2.4.2.4, 2.4.2.1). Catalysed by thymidine phosphorylase: Rxyl_0607; purine-nucleoside phosphorylase: Rxyl_0606.
  (R)-S-Lactoylglutathione <=> Methylglyoxal. (R)-S-Lactoylglutathione <=> Glutathione + Methylglyoxal (R02530, EC 4.4.1.5). Catalysed by lactoylglutathione lyase: Rxyl_0969, Rxyl_2200.
  beta-D-Fructose 6-phosphate <=> alpha-D-Glucose 6-phosphate. alpha-D-Glucose 6-phosphate <=> beta-D-Fructose 6-phosphate (R02740, EC 5.3.1.9). Catalysed by glucose-6-phosphate isomerase: Rxyl_2677.
  2-Deoxy-D-ribose 1-phosphate <=> 2-Deoxy-D-ribose 5-phosphate (R02749, EC 5.4.2.7). Catalysed by phosphopentomutase: Rxyl_0610.
  2-Deoxy-D-ribose 5-phosphate <=> D-Glyceraldehyde 3-phosphate. 2-Deoxy-D-ribose 5-phosphate <=> D-Glyceraldehyde 3-phosphate + Acetaldehyde (R01066, EC 4.1.2.4). Catalysed by deoxyribose-phosphate aldolase: Rxyl_1505.
  2-Deoxy-D-ribose 5-phosphate <=> Deoxyribose. 2-Deoxy-D-ribose 5-phosphate + ADP <=> Deoxyribose + ATP (R02750, EC 2.7.1.15). Catalysed by ribokinase: Rxyl_0949, Rxyl_1888.
  3-Oxoacyl-[acyl-carrier protein] <=> (3R)-3-Hydroxyacyl-[acyl-carrier protein]. (3R)-3-Hydroxyacyl-[acyl-carrier protein] + NADP+ <=> 3-Oxoacyl-[acyl-carrier protein] + NADPH + H+ (R02767, EC 1.1.1.100). Catalysed by 3-oxoacyl-[acyl-carrier protein] reductase: Rxyl_1381, Rxyl_2335, Rxyl_2394, Rxyl_2415, Rxyl_2740, Rxyl_3007.
  (3R)-3-Hydroxyacyl-[acyl-carrier protein] <=> trans-2,3-Dehydroacyl-[acyl-carrier protein]. (3R)-3-Hydroxyacyl-[acyl-carrier protein] <=> trans-2,3-Dehydroacyl-[acyl-carrier protein] + H2O (R10208, EC 4.2.1.59). Catalysed by 3-hydroxyacyl-[acyl-carrier-protein] dehydratase: Rxyl_1380.
  UDP-N-acetylmuramoyl-L-alanine <=> UDP-N-acetylmuramoyl-L-alanyl-D-glutamate. ATP + UDP-N-acetylmuramoyl-L-alanine + D-Glutamate <=> ADP + Orthophosphate + UDP-N-acetylmuramoyl-L-alanyl-D-glutamate (R02783, EC 6.3.2.9). Catalysed by UDP-N-acetylmuramoylalanine--D-glutamate ligase: Rxyl_1495.
  UDP-N-acetylmuramoyl-L-alanyl-gamma-D-glutamyl-L-lysine <=> UDPMurNAc(oyl-L-Ala-D-gamma-Glu-L-Lys-D-Ala-D-Ala). ATP + UDP-N-acetylmuramoyl-L-alanyl-gamma-D-glutamyl-L-lysine + D-Alanyl-D-alanine <=> ADP + Orthophosphate + UDPMurNAc(oyl-L-Ala-D-gamma-Glu-L-Lys-D-Ala-D-Ala) (R04573, EC 6.3.2.10). Catalysed by UDP-N-acetylmuramoyl-tripeptide--D-alanyl-D-alanine ligase: Rxyl_1497.
  UDPMurNAc(oyl-L-Ala-D-gamma-Glu-L-Lys-D-Ala-D-Ala) <=> MurAc(oyl-L-Ala-D-gamma-Glu-L-Lys-D-Ala-D-Ala)-diphospho-undecaprenol. UDPMurNAc(oyl-L-Ala-D-gamma-Glu-L-Lys-D-Ala-D-Ala) + di-trans,poly-cis-Undecaprenyl phosphate <=> UMP + MurAc(oyl-L-Ala-D-gamma-Glu-L-Lys-D-Ala-D-Ala)-diphospho-undecaprenol (R05629, EC 2.7.8.13). Catalysed by phospho-N-acetylmuramoyl-pentapeptide-transferase: Rxyl_1496.
  MurAc(oyl-L-Ala-D-gamma-Glu-L-Lys-D-Ala-D-Ala)-diphospho-undecaprenol <=> Undecaprenyl-diphospho-N-acetylmuramoyl-(N-acetylglucosamine)-L-alanyl-gamma-D-glutamyl-L-lysyl-D-alanyl-D-alanine. MurAc(oyl-L-Ala-D-gamma-Glu-L-Lys-D-Ala-D-Ala)-diphospho-undecaprenol + UDP-N-acetyl-alpha-D-glucosamine <=> Undecaprenyl-diphospho-N-acetylmuramoyl-(N-acetylglucosamine)-L-alanyl-gamma-D-glutamyl-L-lysyl-D-alanyl-D-alanine + UDP (R05662, EC 2.4.1.227). Catalysed by UDP-N-acetylglucosamine--N-acetylmuramyl-(pentapeptide) pyrophosphoryl-undecaprenol N-acetylglucosamine transferase: Rxyl_1493.
  Undecaprenyl-diphospho-N-acetylmuramoyl-(N-acetylglucosamine)-L-alanyl-gamma-D-glutamyl-L-lysyl-D-alanyl-D-alanine <=> Undecaprenyl-diphospho-N-acetylmuramoyl-(N-acetylglucosamine)-L-alanyl-D-isoglutaminyl-L-lysyl-D-alanyl-D-alanine. ATP + Undecaprenyl-diphospho-N-acetylmuramoyl-(N-acetylglucosamine)-L-alanyl-gamma-D-glutamyl-L-lysyl-D-alanyl-D-alanine + Ammonia <=> ADP + Orthophosphate + Undecaprenyl-diphospho-N-acetylmuramoyl-(N-acetylglucosamine)-L-alanyl-D-isoglutaminyl-L-lysyl-D-alanyl-D-alanine (R05030, EC 6.3.5.13). Catalysed by lipid II isoglutaminyl synthase (glutamine-hydrolysing): Rxyl_3015; lipid II isoglutaminyl synthase (glutamine-hydrolysing): Rxyl_3016.
  XTP <=> Xanthosine 5'-phosphate. XTP + H2O <=> Xanthosine 5'-phosphate + Diphosphate (R02720, EC 3.6.1.66). Catalysed by XTP/dITP diphosphohydrolase: Rxyl_2326.
  Pantetheine <=> Pantetheine 4'-phosphate. ATP + Pantetheine <=> ADP + Pantetheine 4'-phosphate (R02971, EC 2.7.1.33). Catalysed by type III pantothenate kinase: Rxyl_2182.
  Reduced coenzyme F420 <=> Coenzyme F420. Coenzyme F420 + Hydrogen <=> Reduced coenzyme F420 (R03025, EC 1.12.98.1). Catalysed by coenzyme F420 hydrogenase subunit beta: Rxyl_0964.
  UDP-N-acetylmuramoyl-L-alanine <=> UDP-N-acetylmuramate. ATP + UDP-N-acetylmuramate + L-Alanine <=> ADP + Orthophosphate + UDP-N-acetylmuramoyl-L-alanine (R03193, EC 6.3.2.8). Catalysed by UDP-N-acetylmuramate--alanine ligase: Rxyl_1492.
  4-Trimethylammoniobutanal <=> 4-Trimethylammoniobutanoate. 4-Trimethylammoniobutanal + NAD+ + H2O <=> 4-Trimethylammoniobutanoate + NADH + H+ (R03283, EC 1.2.1.3). Catalysed by aldehyde dehydrogenase (NAD+): Rxyl_2380.
  3-Hydroxyphenylacetate <=> 3,4-Dihydroxyphenylacetate. 3-Hydroxyphenylacetate + Oxygen + NADH + H+ <=> 3,4-Dihydroxyphenylacetate + NAD+ + H2O (R03299, EC 1.14.14.9). Catalysed by 4-hydroxyphenylacetate 3-monooxygenase: Rxyl_1857.
  2-Carboxy-2,5-dihydro-5-oxofuran-2-acetate <=> 3-Carboxy-cis,cis-muconate (R03307, EC 5.5.1.2). Catalysed by 3-carboxy-cis,cis-muconate cycloisomerase: Rxyl_1579.
  3-Carboxy-cis,cis-muconate <=> 3,4-Dihydroxybenzoate. 3,4-Dihydroxybenzoate + Oxygen <=> 3-Carboxy-cis,cis-muconate (R01631, EC 1.13.11.3). Catalysed by protocatechuate 3,4-dioxygenase, alpha subunit: Rxyl_1580; protocatechuate 3,4-dioxygenase, beta subunit: Rxyl_1581.
  2-Carboxy-2,5-dihydro-5-oxofuran-2-acetate <=> 2-Oxo-2,3-dihydrofuran-5-acetate. 2-Carboxy-2,5-dihydro-5-oxofuran-2-acetate <=> 2-Oxo-2,3-dihydrofuran-5-acetate + CO2 (R03470, EC 4.1.1.44). Catalysed by 4-carboxymuconolactone decarboxylase: Rxyl_1577.
  2',3'-Cyclic AMP <=> 3'-AMP. 2',3'-Cyclic AMP + H2O <=> 3'-AMP (R03537, EC 3.1.4.16). Catalysed by 2',3'-cyclic-nucleotide 2'-phosphodiesterase: Rxyl_0516.
  3'-AMP <=> Adenosine. 3'-AMP + H2O <=> Adenosine + Orthophosphate (R01562, EC 3.1.3.6). Catalysed by 5'/3'-nucleotidase: Rxyl_2311.
  2',3'-Cyclic UMP <=> 3'-UMP. 2',3'-Cyclic UMP + H2O <=> 3'-UMP (R03538, EC 3.1.4.16). Catalysed by 2',3'-cyclic-nucleotide 2'-phosphodiesterase: Rxyl_0516.
  3'-UMP <=> Uridine. 3'-UMP + H2O <=> Uridine + Orthophosphate (R01877, EC 3.1.3.6). Catalysed by 5'/3'-nucleotidase: Rxyl_2311.
  Carbamate <=> Carbamoyl phosphate. ATP + Carbamate <=> ADP + Carbamoyl phosphate (R01395, EC 2.7.2.2, 6.3.5.5). Catalysed by carbamate kinase: Rxyl_2848; carbamoyl-phosphate synthase large subunit: Rxyl_1477; carbamoyl-phosphate synthase small subunit: Rxyl_1478.
  L-Selenocysteine <=> L-Alanine + Hydrogen selenide. L-Selenocysteine + Reduced acceptor <=> Hydrogen selenide + L-Alanine + Acceptor (R03599, EC 4.4.1.16). Catalysed by cysteine desulfurase / selenocysteine lyase: Rxyl_0166.
  Hydrogen selenide <=> Selenophosphoric acid. ATP + Hydrogen selenide + H2O <=> AMP + Selenophosphoric acid + Orthophosphate (R03595, EC 2.7.9.3). Catalysed by selenide, water dikinase: Rxyl_1061.
  Selenophosphoric acid <=> L-Selenocysteinyl-tRNA(Sec). L-Seryl-tRNA(Sec) + Selenophosphoric acid <=> L-Selenocysteinyl-tRNA(Sec) + Orthophosphate (R08219, EC 2.9.1.1). Catalysed by L-seryl-tRNA(Ser) seleniumtransferase: Rxyl_1983.
  5,6-Dihydroxyindole <=> Indole-5,6-quinone. 2 5,6-Dihydroxyindole + Oxygen <=> 2 Indole-5,6-quinone + 2 H2O (R04884, EC 1.14.18.1). Catalysed by tyrosinase: Rxyl_1947.
  2-Dehydro-3-deoxy-L-fuconate <=> L-Fuconate. L-Fuconate <=> 2-Dehydro-3-deoxy-L-fuconate + H2O (R03688, EC 4.2.1.68). Catalysed by L-fuconate dehydratase: Rxyl_3012.
  Phylloquinone <=> Phylloquinol. Phylloquinone + NADH + H+ <=> Phylloquinol + NAD+ (R03816, EC 1.6.5.2). Catalysed by NAD(P)H dehydrogenase (quinone): Rxyl_1050.
  Glutaminyl-tRNA <=> L-Glutamyl-tRNA(Gln). Glutaminyl-tRNA + L-Glutamate + Orthophosphate + ADP <=> L-Glutamyl-tRNA(Gln) + L-Glutamine + ATP + H2O (R03905, EC 6.3.5.7). Catalysed by aspartyl-tRNA(Asn)/glutamyl-tRNA(Gln) amidotransferase subunit A: Rxyl_0830, Rxyl_1878; aspartyl-tRNA(Asn)/glutamyl-tRNA(Gln) amidotransferase subunit B: Rxyl_0834; aspartyl-tRNA(Asn)/glutamyl-tRNA(Gln) amidotransferase subunit C: Rxyl_0829.
  2',3'-Cyclic CMP <=> 3'-CMP. 2',3'-Cyclic CMP + H2O <=> 3'-CMP (R03929, EC 3.1.4.16). Catalysed by 2',3'-cyclic-nucleotide 2'-phosphodiesterase: Rxyl_0516.
  3'-CMP <=> Cytidine. 3'-CMP + H2O <=> Cytidine + Orthophosphate (R02370, EC 3.1.3.6). Catalysed by 5'/3'-nucleotidase: Rxyl_2311.
  2-Hydroxyglutarate <=> 2-Hydroxyglutaryl-CoA. Acetyl-CoA + 2-Hydroxyglutarate <=> Acetate + 2-Hydroxyglutaryl-CoA (R04000, EC 2.8.3.12). Catalysed by glutaconate CoA-transferase, subunit A: Rxyl_1584; glutaconate CoA-transferase, subunit B: Rxyl_1583.
  3-Hydroxyisovaleryl-CoA <=> 3-Methylcrotonyl-CoA. 3-Hydroxyisovaleryl-CoA <=> 3-Methylcrotonyl-CoA + H2O (R04137, EC 4.2.1.17). Catalysed by 3-hydroxyacyl-CoA dehydrogenase / enoyl-CoA hydratase / 3-hydroxybutyryl-CoA epimerase: Rxyl_2453.
  (2S,3S)-3-Hydroxy-2-methylbutanoyl-CoA <=> 2-Methylacetoacetyl-CoA. (2S,3S)-3-Hydroxy-2-methylbutanoyl-CoA + NAD+ <=> 2-Methylacetoacetyl-CoA + NADH + H+ (R04203, EC 1.1.1.35). Catalysed by 3-hydroxyacyl-CoA dehydrogenase / enoyl-CoA hydratase / 3-hydroxybutyryl-CoA epimerase: Rxyl_2453.
  (2S,3S)-3-Hydroxy-2-methylbutanoyl-CoA <=> 2-Methylbut-2-enoyl-CoA. (2S,3S)-3-Hydroxy-2-methylbutanoyl-CoA <=> 2-Methylbut-2-enoyl-CoA + H2O (R04204, EC 4.2.1.17). Catalysed by 3-hydroxyacyl-CoA dehydrogenase / enoyl-CoA hydratase / 3-hydroxybutyryl-CoA epimerase: Rxyl_2453.
  2-Methylbut-2-enoyl-CoA <=> (S)-2-Methylbutanoyl-CoA. (S)-2-Methylbutanoyl-CoA + Acceptor <=> 2-Methylbut-2-enoyl-CoA + Reduced acceptor (R03172, EC 1.3.8.5, 1.3.8.7). Catalysed by acyl-CoA dehydrogenase: Rxyl_2418, Rxyl_2735; short-chain 2-methylacyl-CoA dehydrogenase: Rxyl_1707.
  4-Hydroxyphenylethanol <=> 4-Hydroxyphenylacetaldehyde. 4-Hydroxyphenylethanol + NAD+ <=> 4-Hydroxyphenylacetaldehyde + NADH + H+ (R04304, EC 1.1.1.90). Catalysed by aryl-alcohol dehydrogenase: Rxyl_1758.
  4-Carboxy-4-hydroxy-2-oxoadipate <=> (1E)-4-Oxobut-1-ene-1,2,4-tricarboxylate. 4-Carboxy-4-hydroxy-2-oxoadipate <=> (1E)-4-Oxobut-1-ene-1,2,4-tricarboxylate + H2O (R04478, EC 4.2.1.83). Catalysed by 4-oxalomesaconate hydratase: Rxyl_0201.
  Phenylpropanoate <=> cis-3-(Carboxy-ethyl)-3,5-cyclo-hexadiene-1,2-diol. Phenylpropanoate + Oxygen + NADH + H+ <=> cis-3-(Carboxy-ethyl)-3,5-cyclo-hexadiene-1,2-diol + NAD+ (R06782, EC 1.14.12.19). Catalysed by 3-phenylpropionate/trans-cinnamate dioxygenase ferredoxin reductase component: Rxyl_2822.
  5-Hydroxyindoleacetaldehyde <=> 5-Hydroxyindoleacetate. 5-Hydroxyindoleacetaldehyde + NAD+ + H2O <=> 5-Hydroxyindoleacetate + H+ + NADH (R04903, EC 1.2.1.3). Catalysed by aldehyde dehydrogenase (NAD+): Rxyl_2380.
  5-Hydroxykynurenamine <=> 5-Hydroxykynurenine. 5-Hydroxykynurenamine + CO2 <=> 5-Hydroxykynurenine (R04909, EC 4.1.1.28). Catalysed by aromatic-L-amino-acid/L-tryptophan decarboxylase: Rxyl_1038.
  Selenohomocysteine <=> L-Selenomethionine. Selenohomocysteine + 5-Methyltetrahydropteroyltri-L-glutamate <=> L-Selenomethionine + Tetrahydropteroyltri-L-glutamate (R09365, EC 2.1.1.13, 2.1.1.14). Catalysed by 5-methyltetrahydropteroyltriglutamate--homocysteine methyltransferase: Rxyl_0841; methionine synthase / methylenetetrahydrofolate reductase (NADH): Rxyl_0843.
  L-Selenomethionine <=> Selenomethionyl-tRNA(Met). ATP + L-Selenomethionine + tRNA(Met) <=> AMP + Diphosphate + Selenomethionyl-tRNA(Met) (R04773, EC 6.1.1.10). Catalysed by methionyl-tRNA synthetase: Rxyl_2630.
  2',3'-Cyclic GMP <=> Guanosine 3'-phosphate. 2',3'-Cyclic GMP + H2O <=> Guanosine 3'-phosphate (R05135, EC 3.1.4.16). Catalysed by 2',3'-cyclic-nucleotide 2'-phosphodiesterase: Rxyl_0516.
  Guanosine 3'-phosphate <=> Guanosine. Guanosine 3'-phosphate + H2O <=> Guanosine + Orthophosphate (R02148, EC 3.1.3.6). Catalysed by 5'/3'-nucleotidase: Rxyl_2311.
  trans-3-Chloroacrylic acid <=> trans-3-Chloroallyl aldehyde. trans-3-Chloroallyl aldehyde + H2O <=> trans-3-Chloroacrylic acid + 2 H+ (R05237, EC 1.2.1.3). Catalysed by aldehyde dehydrogenase (NAD+): Rxyl_2380.
  trans-3-Chloroallyl aldehyde <=> trans-3-Chloro-2-propene-1-ol. trans-3-Chloro-2-propene-1-ol + NAD+ <=> trans-3-Chloroallyl aldehyde + NADH + H+ (R05233, EC 1.1.1.1). Catalysed by alcohol dehydrogenase, propanol-preferring: Rxyl_0056.
  cis-3-Chloroacrylic acid <=> cis-3-Chloroallyl aldehyde. cis-3-Chloroallyl aldehyde + H2O <=> cis-3-Chloroacrylic acid + 2 H+ (R05238, EC 1.2.1.3). Catalysed by aldehyde dehydrogenase (NAD+): Rxyl_2380.
  cis-3-Chloroallyl aldehyde <=> cis-3-Chloro-2-propene-1-ol. cis-3-Chloro-2-propene-1-ol + NAD+ <=> cis-3-Chloroallyl aldehyde + NADH + H+ (R05234, EC 1.1.1.1). Catalysed by alcohol dehydrogenase, propanol-preferring: Rxyl_0056.
  Chloroacetic acid <=> Chloroacetaldehyde. Chloroacetaldehyde + NAD+ + H2O <=> Chloroacetic acid + NADH + H+ (R05286, EC 1.2.1.3). Catalysed by aldehyde dehydrogenase (NAD+): Rxyl_2380.
  Chloroacetic acid <=> Glycolate. Chloroacetic acid + H2O <=> Glycolate + Hydrochloric acid (R05287, EC 3.8.1.2). Catalysed by 2-haloacid dehalogenase: Rxyl_0508, Rxyl_1673.
  2-Chloromaleylacetate <=> 2-Maleylacetate. 2-Chloromaleylacetate + NADH <=> 2-Maleylacetate + NAD+ + Cl- (R05355, EC 1.3.1.32). Catalysed by maleylacetate reductase: Rxyl_1051.
  4-Chlorocatechol <=> 5-Chloro-2-hydroxymuconic semialdehyde. 4-Chlorocatechol + Oxygen <=> 5-Chloro-2-hydroxymuconic semialdehyde (R05406, EC 1.13.11.2). Catalysed by catechol 2,3-dioxygenase: Rxyl_2243; catechol 2,3-dioxygenase: Rxyl_1327, Rxyl_1794.
  Cobalt-precorrin 3 <=> Cobalt-precorrin 4. Cobalt-precorrin 3 + S-Adenosyl-L-methionine <=> Cobalt-precorrin 4 + S-Adenosyl-L-homocysteine (R05809, EC 2.1.1.131). Catalysed by cobalt-precorrin 5A hydrolase / cobalt-factor III methyltransferase / precorrin-3B C17-methyltransferase: Rxyl_0643.
  L-Allothreonine <=> Glycine. L-Allothreonine <=> Glycine + Acetaldehyde (R06171, EC 4.1.2.48). Catalysed by threonine aldolase: Rxyl_0796.
  (R,R)-Tartaric acid <=> 2-Hydroxy-3-oxosuccinate. (R,R)-Tartaric acid + NAD+ <=> 2-Hydroxy-3-oxosuccinate + NADH + H+ (R06180, EC 1.1.1.93). Catalysed by tartrate dehydrogenase/decarboxylase / D-malate dehydrogenase: Rxyl_1183.
  (R)-Lipoate <=> Lipoyl-AMP. ATP + (R)-Lipoate <=> Diphosphate + Lipoyl-AMP (R07770, EC 6.3.1.20). Catalysed by lipoate---protein ligase: Rxyl_0450.
  1D-chiro-Inositol <=> 1-Keto-D-chiro-inositol. 1D-chiro-Inositol + NAD+ <=> 1-Keto-D-chiro-inositol + NADH + H+ (R09951, EC 1.1.1.369). Catalysed by myo-inositol 2-dehydrogenase / D-chiro-inositol 1-dehydrogenase: Rxyl_1723, Rxyl_1727.
  1-Keto-D-chiro-inositol <=> 2,4,6/3,5-Pentahydroxycyclohexanone (R09952, EC 5.3.99.11). Catalysed by 2-keto-myo-inositol isomerase: Rxyl_1715.
  Linamarin <=> Acetone cyanohydrin. Linamarin + H2O <=> Acetone cyanohydrin + beta-D-Glucose (R10040, EC 3.2.1.21). Catalysed by beta-glucosidase: Rxyl_2046.
  Propan-2-ol <=> Acetone. Propan-2-ol + NAD+ <=> Acetone + NADH + H+ (R10703, EC 1.1.1.-). Catalysed by alcohol dehydrogenase: Rxyl_3075; NAD+-dependent secondary alcohol dehydrogenase Adh1: Rxyl_0543, Rxyl_1958.
  (S)-2-Aminobutanoate <=> 2-Oxobutanoate. (S)-2-Aminobutanoate + 2-Oxoglutarate <=> 2-Oxobutanoate + L-Glutamate (R10991, EC 2.6.1.42). Catalysed by branched-chain amino acid aminotransferase: Rxyl_0760, Rxyl_3128.
  (R)-Lipoate <=> Enzyme N6-(lipoyl)lysine. ATP + (R)-Lipoate + [Lipoyl-carrier protein]-L-lysine <=> Protein N6-(lipoyl)lysine + AMP + Diphosphate (R11143, EC 6.3.1.20). Catalysed by lipoate---protein ligase: Rxyl_0450.
  Acyl-[acyl-carrier protein] <=> Acyl phosphate. Acyl-[acyl-carrier protein] + Orthophosphate <=> Acyl phosphate + Acyl-carrier protein (R12240, EC 2.3.1.274). Catalysed by phosphate acyltransferase: Rxyl_1377.
  (R)-Lipoate <=> Lipoylprotein. ATP + (R)-Lipoate + Glycine cleavage system H <=> Lipoylprotein + AMP + Diphosphate (R12433, EC 6.3.1.20). Catalysed by lipoate---protein ligase: Rxyl_0450.
  Dihydrolipoate <=> Dihydrolipoyl-AMP. ATP + Dihydrolipoate <=> Dihydrolipoyl-AMP + Diphosphate (R12434). Catalysed by lipoate---protein ligase: Rxyl_0450.
  Daidzin <=> Daidzein. Daidzin + H2O <=> Daidzein + beta-D-Glucose (R13051, EC 3.2.1.21). Catalysed by beta-glucosidase: Rxyl_2046.
  Acyl-[acyl-carrier protein] + Malonyl-[acyl-carrier protein] <=> 3-Oxoacyl-[acyl-carrier protein] + CO2 + Acyl-carrier protein (R02768, EC 2.3.1.179). Catalysed by 3-oxoacyl-[acyl-carrier-protein] synthase II: Rxyl_1081, Rxyl_1383.

Other genes on the map
  Rxyl_1644: ATP synthase F0, A subunit [K02108]
  Rxyl_1642: ATP synthase F0, B subunit [K02109]
  Rxyl_1643: ATP synthase F0, C subunit [K02110]
  Rxyl_1640: ATP synthase F1, alpha subunit [K02111; EC 7.1.2.2, 7.2.2.1]
  Rxyl_1638: ATP synthase F1, beta subunit [K02112; EC 7.1.2.2, 7.2.2.1]
  Rxyl_1641: ATP synthase F1, delta subunit [K02113]
  Rxyl_1637: ATP synthase F1, epsilon subunit [K02114]
  Rxyl_1639: ATP synthase F1, gamma subunit [K02115]
  Rxyl_1731: glucosamine-6-phosphate isomerase [K02564; EC 3.5.99.6]
  Rxyl_0435: ferredoxin [K02639]
  Rxyl_1194: ferredoxin [K02639]
  Rxyl_1498: Peptidoglycan glycosyltransferase [K03587; EC 3.4.16.4]
  Rxyl_1099: FAD-dependent pyridine nucleotide-disulphide oxidoreductase [K03885; EC 1.6.5.9]
  Rxyl_1112: NADH dehydrogenase [K03885; EC 1.6.5.9]
  Rxyl_1217: FAD-dependent pyridine nucleotide-disulphide oxidoreductase [K03885; EC 1.6.5.9]
  Rxyl_2711: cytochrome b/b6-like protein [K03887; EC 7.1.1.8]
  Rxyl_2957: cytochrome b/b6-like protein [K03887; EC 7.1.1.8]
  Rxyl_2710: hypothetical protein [K03888; EC 7.1.1.8]
  Rxyl_2956: Cytochrome b subunit of the bc complex-like protein [K03888; EC 7.1.1.8]
  Rxyl_0022: Peptidoglycan glycosyltransferase [K05364]
  Rxyl_2308: Penicillin-binding protein 1A [K05366; EC 2.4.99.28, 3.4.16.4]
  Rxyl_1138: peptidoglycan glycosyltransferase [K05515; EC 3.4.16.4]
  Rxyl_2298: Serine-type D-Ala-D-Ala carboxypeptidase [K07258; EC 3.4.16.4]
  Rxyl_2970: peptidase M15B and M15C, D,D-carboxypeptidase VanY/endolysins [K07260; EC 3.4.17.14]
  Rxyl_0192: glycine cleavage T protein (aminomethyl transferase) [K15066; EC 2.1.1.341]
  Rxyl_0209: glycine cleavage T protein (aminomethyl transferase) [K15066; EC 2.1.1.341]
  Rxyl_1565: aminomethyltransferase [K15066; EC 2.1.1.341]

Modules complete in this genome
  Lysine biosynthesis, DAP aminotransferase pathway, aspartate => lysine (M00527)
  Shikimate pathway, phosphoenolpyruvate + erythrose-4P => chorismate (M00022)
  Tryptophan biosynthesis, chorismate => tryptophan (M00023)
  C10-C20 isoprenoid biosynthesis, bacteria (M00364)
  Histidine biosynthesis, PRPP => histidine (M00026)
  Ornithine biosynthesis, glutamate => ornithine (M00028)
  De novo purine biosynthesis, PRPP + glutamine => IMP (M00048)
  Adenine ribonucleotide biosynthesis, IMP => ADP,ATP (M00049)
  Guanine ribonucleotide biosynthesis, IMP => GDP,GTP (M00050)
  Pyrimidine ribonucleotide biosynthesis, UMP => UDP/UTP,CDP/CTP (M00052)
  beta-Oxidation, acyl-CoA synthesis (M00086)
  C1-unit interconversion, prokaryotes (M00140)
  Citrate cycle, first carbon oxidation, oxaloacetate => 2-oxoglutarate (M00010)
  Glyoxylate cycle (M00012)
  Glycolysis, core module involving three-carbon compounds (M00002)
  Gluconeogenesis, oxaloacetate => fructose-6P (M00003)
  Pentose phosphate pathway (Pentose phosphate cycle) (M00004)
  PRPP biosynthesis, ribose-5P => PRPP (M00005)
  Pentose phosphate pathway, oxidative phase, glucose-6P => ribulose-5P (M00006)
  Glycolysis (Embden-Meyerhof pathway), glucose => pyruvate (M00001)
  NAD biosynthesis, aspartate => quinolinate => NAD (M00115)
  Pentose phosphate pathway, non-oxidative phase, fructose-6P => ribose-5P (M00007)
  Lysine biosynthesis, succinyl-DAP pathway, aspartate => lysine (M00016)
  Threonine biosynthesis, aspartate => homoserine => threonine (M00018)
  Coenzyme A biosynthesis, pantothenate => CoA (M00120)
  Cobalamin biosynthesis, cobyrinate a,c-diamide => cobalamin (M00122)
  Lycopene biosynthesis, geranylgeranyl-PP => lycopene (M00097)
  Betaine biosynthesis, choline => betaine (M00555)
  Glycine cleavage system (M00621)
  F-type ATPase, prokaryotes and chloroplasts (M00157)
  Leucine biosynthesis, 2-oxoisovalerate => 2-oxoisocaproate (M00432)
  Fatty acid biosynthesis, initiation (M00082)
  Pyruvate oxidation, pyruvate => acetyl-CoA (M00307)
  beta-Oxidation (M00087)
  Phosphatidylethanolamine (PE) biosynthesis, PA => PS => PE (M00093)
  Arginine biosynthesis, ornithine => arginine (M00844)
  dTDP-L-Rha biosynthesis, Glc-1P => dTDP-L-Rha (M00793)
  Lipoic acid biosynthesis, plants and bacteria, octanoyl-ACP => dihydrolipoyl-E2/H (M00881)
  Proline degradation, proline => glutamate (M00970)
  UDP-GlcNAc biosynthesis, prokaryotes, Fru-6P => UDP-GlcNAc (M00909)
  Pyridoxal phosphate biosynthesis, R5P + glyceraldehyde-3P + glutamine => pyridoxal-P (M00916)
  Thiamine salvage pathway, HMP/HET => TMP (M00899)
  UDP-MurNAc biosynthesis, Fru-6P => UDP-MurNAc (M00995)
  GDP-Man biosynthesis, Fru-6P => GDP-Man (M01000)
  GDP-D-Rha biosynthesis, GDP-Man => GDP-D-Rha (M01018)

Related pathways
  Glycolysis / Gluconeogenesis; Citrate cycle (TCA cycle); Pentose phosphate pathway; Pentose and glucuronate interconversions; Fructose and mannose metabolism; Galactose metabolism; Ascorbate and aldarate metabolism; Fatty acid biosynthesis; Fatty acid degradation; Mycolic acid biosynthesis; Ubiquinone and other terpenoid-quinone biosynthesis; Oxidative phosphorylation; Arginine biosynthesis; Purine metabolism; Pyrimidine metabolism; Alanine, aspartate and glutamate metabolism; Glycine, serine and threonine metabolism; Monobactam biosynthesis; Cysteine and methionine metabolism; Valine, leucine and isoleucine degradation; Valine, leucine and isoleucine biosynthesis; Lysine biosynthesis; Lysine degradation; Penicillin and cephalosporin biosynthesis; Arginine and proline metabolism; Histidine metabolism; Tyrosine metabolism; Phenylalanine metabolism; Chlorocyclohexane and chlorobenzene degradation; Benzoate degradation; Fluorobenzoate degradation; Tryptophan metabolism; Phenylalanine, tyrosine and tryptophan biosynthesis; Novobiocin biosynthesis; beta-Alanine metabolism; Taurine and hypotaurine metabolism; Selenocompound metabolism; Cyanoamino acid metabolism; D-Amino acid metabolism; Glutathione metabolism; Starch and sucrose metabolism; Other glycan degradation; Amino sugar and nucleotide sugar metabolism; Streptomycin biosynthesis; Polyketide sugar unit biosynthesis; Acarbose and validamycin biosynthesis; Biosynthesis of various nucleotide sugars; Peptidoglycan biosynthesis; Teichoic acid biosynthesis; Glycerolipid metabolism; Inositol phosphate metabolism; Glycerophospholipid metabolism; Sulfoquinovose metabolism; alpha-Linolenic acid metabolism; Pyruvate metabolism; Xylene degradation; Toluene degradation; Chloroalkane and chloroalkene degradation; Naphthalene degradation; Aminobenzoate degradation; Glyoxylate and dicarboxylate metabolism; Propanoate metabolism; Styrene degradation; Butanoate metabolism; C5-Branched dibasic acid metabolism; One carbon pool by folate; Methane metabolism; Carbon fixation by Calvin cycle; Other carbon fixation pathways; Thiamine metabolism; Riboflavin metabolism; Vitamin B6 metabolism; Nicotinate and nicotinamide metabolism; Pantothenate and CoA biosynthesis; Biotin metabolism; Lipoic acid metabolism; Folate biosynthesis; Porphyrin metabolism; Terpenoid backbone biosynthesis; Carotenoid biosynthesis; Pinene, camphor and geraniol degradation; Sesquiterpenoid and triterpenoid biosynthesis; Nitrogen metabolism; Sulfur metabolism; Caprolactam degradation; Degradation of flavonoids; Biosynthesis of various siderophores; Steroid degradation; Biosynthesis of various plant secondary metabolites; Biosynthesis of vancomycin group antibiotics; Biosynthesis of type II polyketide products; Biosynthesis of enediyne antibiotics
